Uracil Degradation III (SMP0469844)

Organism: Escherichia coli O55:H7 str. CB9615
Category: Metabolite Pathway / Metabolic
Propagated by homology from SMP0002040

Summary
Uracil is a pyrimidine nucleobase found in RNA, and can be used as a source of nitrogen for E. coli. There are at least three pathways through which uracil is degraded. This one begins with uracil, which originates from purine degradation. The putative monooxygenase enzyme rutA catalyzes the breakdown of uracil into peroxyaminoacrylate, using FMNH2 as a cofactor. Peroxyaminoacrylate is then broken down into both carbamic acid and 3-aminoacrylate following the addition of a water molecule by the putative isochorismatase family protein rutB. Carbamic acid can then spontaneously, with the addition of a hydrogen ion, split into an ammonium ion and a molecule of carbon dioxide. 3-aminoacrylate, on the other hand, is catalyzed by the UPF0076 protein rutC to form 2-aminoacrylic acid. This compound enters into a reaction catalyzed by protein rutD, which adds a water molecule and hydrogen ion and forms malonic semialdehyde with ammonium being a byproduct. Finally, the putative NADH dehydrogenase/NAD(P)H nitroreductase rutE complex converts malonic semialdehyde into hydroxypropionic acid, which is then used to form other necessary chemicals. The ammonium ions produced will be the important source of nitrogen for the bacteria.

References
PMID 9097039, PMID 9278503, PMID 16738553